Carbon metabolism - Neisseria meningitidis M01-240355 (serogroup B)
KEGG pathway nms01200
Organism: Neisseria meningitidis M01-240355 (serogroup B) (Prokaryotes > Bacteria > Betaproteobacteria > Neisseria)
Derived from the reference map by orthology, which does not show that the pathway is active here.
Class: Pathway map

Carbon metabolism is the most basic aspect of life. This map presents an overall view of central carbon metabolism, where the number of carbons is shown for each compound denoted by a circle, excluding a cofactor (CoA, CoM, THF, or THMPT) that is replaced by an asterisk. The map contains carbon utilization pathways of glycolysis (map00010), pentose phosphate pathway (map00030), and citrate cycle (map00020), and six known carbon fixation pathways (map00710 and map00720) as well as some pathways of methane metabolism (map00680). The six carbon fixation pathways are: (1) reductive pentose phosphate cycle (Calvin cycle) in plants and cyanobacteria that perform oxygenic photosynthesis, (2) reductive citrate cycle in photosynthetic green sulfur bacteria and some chemolithoautotrophs, (3) 3-hydroxypropionate bi-cycle in photosynthetic green nonsulfur bacteria, two variants of 4-hydroxybutyrate pathways in Crenarchaeota called (4) hydroxypropionate-hydroxybutyrate cycle and (5) dicarboxylate-hydroxybutyrate cycle, and (6) reductive acetyl-CoA pathway in methanogenic bacteria.

## Pentose phosphate pathway (Pentose phosphate cycle) (module M00004, complete in this genome)
(1) beta-D-Glucose 6-phosphate => D-Glucono-1,5-lactone 6-phosphate. beta-D-Glucose 6-phosphate + NADP+ <=> D-Glucono-1,5-lactone 6-phosphate + NADPH + H+ (R02736, EC 1.1.1.363, 1.1.1.49). Catalysed by glucose-6-phosphate 1-dehydrogenase: zwf (NMBM01240355_1326). Alternatively: beta-D-Glucose 6-phosphate + NAD+ <=> D-Glucono-1,5-lactone 6-phosphate + NADH + H+ (R10907, EC 1.1.1.363). Catalysed by glucose-6-phosphate 1-dehydrogenase: zwf.
(2) D-Glucono-1,5-lactone 6-phosphate => 6-Phospho-D-gluconate. D-Glucono-1,5-lactone 6-phosphate + H2O <=> 6-Phospho-D-gluconate (R02035, EC 3.1.1.31). Catalysed by 6-phosphogluconolactonase: NMBM01240355_1325.
(3) 6-Phospho-D-gluconate => D-Ribulose 5-phosphate. 6-Phospho-D-gluconate + NADP+ <=> D-Ribulose 5-phosphate + CO2 + NADPH + H+ (R01528, EC 1.1.1.44). Catalysed by 6-phosphogluconate dehydrogenase: gnd (NMBM01240355_0016). Alternatively: 6-Phospho-D-gluconate + NAD+ <=> D-Ribulose 5-phosphate + CO2 + NADH + H+ (R10221, EC 1.1.1.343). Catalysed by 6-phosphogluconate dehydrogenase: gnd.
(4) D-Ribulose 5-phosphate <=> D-Xylulose 5-phosphate (R01529, EC 5.1.3.1). Catalysed by ribulose-phosphate 3-epimerase: rpe (NMBM01240355_1163).
(5) From the product of step 3: D-Ribulose 5-phosphate <=> D-Ribose 5-phosphate. D-Ribose 5-phosphate <=> D-Ribulose 5-phosphate (R01056, EC 5.3.1.6). Catalysed by ribose 5-phosphate isomerase A: rpiA (NMBM01240355_1433).
(6) D-Ribose 5-phosphate + D-Xylulose 5-phosphate <=> Sedoheptulose 7-phosphate + D-Glyceraldehyde 3-phosphate. Sedoheptulose 7-phosphate + D-Glyceraldehyde 3-phosphate <=> D-Ribose 5-phosphate + D-Xylulose 5-phosphate (R01641, EC 2.2.1.1). Catalysed by transketolase: tkt (NMBM01240355_1387).
(7) Sedoheptulose 7-phosphate + D-Glyceraldehyde 3-phosphate <=> D-Erythrose 4-phosphate + D-Fructose 6-phosphate (R08575, EC 2.2.1.2). Catalysed by transaldolase: tal (NMBM01240355_0360).
(8) D-Erythrose 4-phosphate + D-Xylulose 5-phosphate <=> D-Fructose 6-phosphate + D-Glyceraldehyde 3-phosphate. D-Fructose 6-phosphate + D-Glyceraldehyde 3-phosphate <=> D-Erythrose 4-phosphate + D-Xylulose 5-phosphate (R01067, EC 2.2.1.1). Catalysed by transketolase: tkt.
(9) D-Fructose 6-phosphate <=> alpha-D-Glucose 6-phosphate. alpha-D-Glucose 6-phosphate <=> D-Fructose 6-phosphate (R13199, EC 5.3.1.9). Catalysed by glucose-6-phosphate isomerase: NMBM01240355_0344, NMBM01240355_1322.
(10) alpha-D-Glucose 6-phosphate <=> beta-D-Glucose 6-phosphate (R02739, EC 5.3.1.9). Catalysed by glucose-6-phosphate isomerase: NMBM01240355_0344, NMBM01240355_1322.

## Citrate cycle (TCA cycle, Krebs cycle) (module M00009, complete in this genome)
(1) Acetyl-CoA + Oxaloacetate <=> Citrate. Citrate + CoA <=> Acetyl-CoA + H2O + Oxaloacetate (R00351, EC 2.3.3.1, 2.3.3.5). Catalysed by citrate synthase: gltA (NMBM01240355_0951); 2-methylcitrate synthase: NMBM01240355_0439.
(2) Citrate => Isocitrate. Citrate <=> cis-Aconitate + H2O (R01325, EC 4.2.1.3). Catalysed by aconitate hydratase 2 / 2-methylisocitrate dehydratase: acnB (NMBM01240355_1484). Then: Isocitrate <=> cis-Aconitate + H2O (R01900, EC 4.2.1.3). Catalysed by aconitate hydratase 2 / 2-methylisocitrate dehydratase: acnB. Alternatively: Citrate <=> Isocitrate (R01324, EC 4.2.1.3). Catalysed by aconitate hydratase 2 / 2-methylisocitrate dehydratase: acnB.
(3) Isocitrate => 2-Oxoglutarate. Isocitrate + NADP+ <=> Oxalosuccinate + NADPH + H+ (R01899, EC 1.1.1.42). Catalysed by isocitrate dehydrogenase: NMBM01240355_0919. Then: Oxalosuccinate <=> 2-Oxoglutarate + CO2 (R00268, EC 1.1.1.42). Catalysed by isocitrate dehydrogenase: NMBM01240355_0919. Alternatively: Isocitrate + NADP+ <=> 2-Oxoglutarate + CO2 + NADPH + H+ (R00267, EC 1.1.1.42). Catalysed by isocitrate dehydrogenase: NMBM01240355_0919.
(4) 2-Oxoglutarate + Enzyme N6-(lipoyl)lysine => [Dihydrolipoyllysine-residue succinyltransferase] S-succinyldihydrolipoyllysine. 2-Oxoglutarate + Thiamin diphosphate <=> 3-Carboxy-1-hydroxypropyl-ThPP + CO2 (R00621, EC 1.2.4.2). Catalysed by 2-oxoglutarate dehydrogenase E1 component: sucA (NMBM01240355_0952). Then: 3-Carboxy-1-hydroxypropyl-ThPP + Enzyme N6-(lipoyl)lysine <=> [Dihydrolipoyllysine-residue succinyltransferase] S-succinyldihydrolipoyllysine + Thiamin diphosphate (R03316, EC 1.2.4.2). Catalysed by 2-oxoglutarate dehydrogenase E1 component: sucA. Alternatively: 2-Oxoglutarate + Enzyme N6-(lipoyl)lysine <=> [Dihydrolipoyllysine-residue succinyltransferase] S-succinyldihydrolipoyllysine + CO2 (R01700, EC 1.2.4.2). Catalysed by 2-oxoglutarate dehydrogenase E1 component: sucA.
(5) [Dihydrolipoyllysine-residue succinyltransferase] S-succinyldihydrolipoyllysine => Succinyl-CoA + Enzyme N6-(dihydrolipoyl)lysine. Succinyl-CoA + Enzyme N6-(dihydrolipoyl)lysine <=> CoA + [Dihydrolipoyllysine-residue succinyltransferase] S-succinyldihydrolipoyllysine (R02570, EC 2.3.1.61). Catalysed by 2-oxoglutarate dehydrogenase E2 component (dihydrolipoamide succinyltransferase): sucB (NMBM01240355_0953).
(6) Enzyme N6-(dihydrolipoyl)lysine => Enzyme N6-(lipoyl)lysine. Enzyme N6-(dihydrolipoyl)lysine + NAD+ <=> Enzyme N6-(lipoyl)lysine + NADH + H+ (R07618, EC 1.8.1.4). Catalysed by dihydrolipoyl dehydrogenase: NMBM01240355_0945, NMBM01240355_0954, NMBM01240355_1278.
(7) Succinyl-CoA <=> Succinate. ATP + Succinate + CoA <=> ADP + Orthophosphate + Succinyl-CoA (R00405, EC 6.2.1.5). Catalysed by succinyl-CoA synthetase alpha subunit: NMBM01240355_0957; succinyl-CoA synthetase beta subunit: NMBM01240355_0956.
(8) Succinate <=> Fumarate. Quinone + Succinate <=> Hydroquinone + Fumarate (R02164, EC 1.3.5.1). Catalysed by succinate dehydrogenase flavoprotein subunit: sdhA (NMBM01240355_0948); succinate dehydrogenase iron-sulfur subunit: NMBM01240355_0949; succinate dehydrogenase cytochrome b subunit: sdhC (NMBM01240355_0946); succinate dehydrogenase membrane anchor subunit: sdhD (NMBM01240355_0947).
(9) Fumarate <=> (S)-Malate. (S)-Malate <=> Fumarate + H2O (R01082, EC 4.2.1.2). Catalysed by fumarate hydratase, class I: NMBM01240355_1542; fumarate hydratase, class II: fumC (NMBM01240355_1388).
(10) (S)-Malate => Oxaloacetate. (S)-Malate + Quinone <=> Oxaloacetate + Hydroquinone (R00361, EC 1.1.5.4). Catalysed by malate dehydrogenase (quinone): mqo (NMBM01240355_2034).

## Glycolysis, core module involving three-carbon compounds (module M00002, complete in this genome)
(1) Glycerone phosphate <=> D-Glyceraldehyde 3-phosphate. D-Glyceraldehyde 3-phosphate <=> Glycerone phosphate (R01015, EC 5.3.1.1). Catalysed by triosephosphate isomerase (TIM): tpiA (NMBM01240355_1816).
(2) D-Glyceraldehyde 3-phosphate <=> 3-Phospho-D-glyceroyl phosphate. D-Glyceraldehyde 3-phosphate + Orthophosphate + NAD+ <=> 3-Phospho-D-glyceroyl phosphate + NADH + H+ (R01061, EC 1.2.1.12). Catalysed by glyceraldehyde 3-phosphate dehydrogenase (phosphorylating): NMBM01240355_0209, NMBM01240355_2093.
(3) 3-Phospho-D-glyceroyl phosphate <=> 3-Phospho-D-glycerate. ATP + 3-Phospho-D-glycerate <=> ADP + 3-Phospho-D-glyceroyl phosphate (R01512, EC 2.7.2.3). Catalysed by phosphoglycerate kinase: NMBM01240355_0010.
(4) 3-Phospho-D-glycerate <=> 2-Phospho-D-glycerate. 2-Phospho-D-glycerate <=> 3-Phospho-D-glycerate (R01518, EC 5.4.2.11). Catalysed by 2,3-bisphosphoglycerate-dependent phosphoglycerate mutase: NMBM01240355_1532.
(5) 2-Phospho-D-glycerate <=> Phosphoenolpyruvate. 2-Phospho-D-glycerate <=> Phosphoenolpyruvate + H2O (R00658, EC 4.2.1.11). Catalysed by enolase 1/2/3: eno (NMBM01240355_1227).
(6) Phosphoenolpyruvate => Pyruvate. ATP + Pyruvate <=> ADP + Phosphoenolpyruvate (R00200, EC 2.7.1.40). Catalysed by pyruvate kinase: pyk (NMBM01240355_0092).

## Methylcitrate cycle (module M00982, complete in this genome)
(1) Oxaloacetate + Propanoyl-CoA <=> 2-Methylcitrate. 2-Methylcitrate + CoA <=> Propanoyl-CoA + Oxaloacetate + H2O (R00931, EC 2.3.3.5). Catalysed by 2-methylcitrate synthase: NMBM01240355_0439.
(2) 2-Methylcitrate => 2-Methyl-trans-aconitate. 2-Methylcitrate <=> 2-Methyl-trans-aconitate + H2O (R11263, EC 4.2.1.117). Catalysed by 2-methylcitrate dehydratase (2-methyl-trans-aconitate forming): acnD (NMBM01240355_0442).
(3) 2-Methyl-trans-aconitate <=> (Z)-But-2-ene-1,2,3-tricarboxylate (R11264, EC 5.3.3.-). Catalysed by 2-methylaconitate isomerase: prpF (NMBM01240355_0443).
(4) (Z)-But-2-ene-1,2,3-tricarboxylate <=> (2S,3R)-3-Hydroxybutane-1,2,3-tricarboxylate. (2S,3R)-3-Hydroxybutane-1,2,3-tricarboxylate <=> (Z)-But-2-ene-1,2,3-tricarboxylate + H2O (R04425, EC 4.2.1.99). Catalysed by aconitate hydratase 2 / 2-methylisocitrate dehydratase: acnB.
(5) (2S,3R)-3-Hydroxybutane-1,2,3-tricarboxylate <=> Succinate. (2S,3R)-3-Hydroxybutane-1,2,3-tricarboxylate <=> Pyruvate + Succinate (R00409, EC 4.1.3.30). Catalysed by methylisocitrate lyase: prpB (NMBM01240355_0438).
(6) Succinate <=> Fumarate. Reaction R02164 (sdhA, NMBM01240355_0949, sdhC, sdhD), as in step 8 of module M00009.
(7) Fumarate <=> (S)-Malate. Reaction R01082 (NMBM01240355_1542, fumC), as in step 9 of module M00009.
(8) (S)-Malate => Oxaloacetate. Reaction R00361 (mqo), as in step 10 of module M00009.

## Entner-Doudoroff pathway, glucose-6P => glyceraldehyde-3P + pyruvate (module M00008, complete in this genome)
(1) beta-D-Glucose 6-phosphate => D-Glucono-1,5-lactone 6-phosphate. Reaction R02736 (zwf), as in step 1 of module M00004.
(2) D-Glucono-1,5-lactone 6-phosphate => 6-Phospho-D-gluconate. Reaction R02035 (NMBM01240355_1325), as in step 2 of module M00004.
(3) 6-Phospho-D-gluconate => 2-Dehydro-3-deoxy-6-phospho-D-gluconate. 6-Phospho-D-gluconate <=> 2-Dehydro-3-deoxy-6-phospho-D-gluconate + H2O (R02036, EC 4.2.1.12). Catalysed by phosphogluconate dehydratase: edd (NMBM01240355_1327).
(4) 2-Dehydro-3-deoxy-6-phospho-D-gluconate <=> D-Glyceraldehyde 3-phosphate + Pyruvate (R05605, EC 4.1.2.14). Catalysed by 2-dehydro-3-deoxyphosphogluconate aldolase / (4S)-4-hydroxy-2-oxoglutarate aldolase: NMBM01240355_1328.

## Glycine cleavage system (module M00621, complete in this genome)
(1) Glycine + Lipoylprotein <=> [Protein]-S8-aminomethyldihydrolipoyllysine + CO2 (R03425, EC 1.4.4.2). Catalysed by glycine cleavage system P protein (glycine dehydrogenase): gcvP (NMBM01240355_1602).
(2) [Protein]-S8-aminomethyldihydrolipoyllysine + Tetrahydrofolate <=> Dihydrolipoylprotein + 5,10-Methylenetetrahydrofolate + Ammonia (R04125, EC 2.1.2.10). Catalysed by glycine cleavage system T protein (aminomethyltransferase): gcvT (NMBM01240355_0573).
(3) Dihydrolipoylprotein => Lipoylprotein. Dihydrolipoylprotein + NAD+ <=> Lipoylprotein + NADH + H+ (R03815, EC 1.8.1.4). Catalysed by dihydrolipoyl dehydrogenase: NMBM01240355_0945, NMBM01240355_0954, NMBM01240355_1278.
(4) From the substrate of step 2: Glycine + Tetrahydrofolate => Ammonia + 5,10-Methylenetetrahydrofolate. Glycine + Tetrahydrofolate + NAD+ <=> 5,10-Methylenetetrahydrofolate + Ammonia + CO2 + NADH + H+ (R01221, EC 1.4.1.27). Catalysed by glycine cleavage system P protein (glycine dehydrogenase): gcvP; dihydrolipoyl dehydrogenase: NMBM01240355_0945, NMBM01240355_0954, NMBM01240355_1278; glycine cleavage system T protein (aminomethyltransferase): gcvT; glycine cleavage system H protein: gcvH (NMBM01240355_0574).

## Cysteine biosynthesis, serine => cysteine (module M00021, complete in this genome)
(1) L-Serine => O-Acetyl-L-serine. L-Serine + Acetyl-CoA <=> O-Acetyl-L-serine + CoA (R00586, EC 2.3.1.30). Catalysed by serine O-acetyltransferase: cysE (NMBM01240355_0557).
(2) O-Acetyl-L-serine + Hydrogen sulfide => L-Cysteine. O-Acetyl-L-serine + Hydrogen sulfide <=> L-Cysteine + Acetate (R00897, EC 2.5.1.47). Catalysed by cysteine synthase: cysK (NMBM01240355_0765).

## Phosphate acetyltransferase-acetate kinase pathway, acetyl-CoA => acetate (module M00579, complete in this genome)
(1) Acetyl-CoA <=> Acetyl phosphate. Acetyl-CoA + Orthophosphate <=> CoA + Acetyl phosphate (R00230, EC 2.3.1.8). Catalysed by phosphate acetyltransferase: pta (NMBM01240355_0633).
(2) Acetyl phosphate <=> Acetate. ATP + Acetate <=> ADP + Acetyl phosphate (R00315, EC 2.7.2.1). Catalysed by acetate kinase: NMBM01240355_0444, NMBM01240355_1440.

## Reductive pentose phosphate cycle (Calvin cycle) (module M00165, partly present)
(1) CO2 + D-Ribulose 1,5-bisphosphate => 3-Phospho-D-glycerate. Reaction R00024. No gene is listed for this step.
(2) 3-Phospho-D-glycerate <=> 3-Phospho-D-glyceroyl phosphate. Reaction R01512 (NMBM01240355_0010), as in step 3 of module M00002.
(3) 3-Phospho-D-glyceroyl phosphate <=> D-Glyceraldehyde 3-phosphate. Reaction R01061 (NMBM01240355_0209, NMBM01240355_2093), as in step 2 of module M00002.
(4) D-Glyceraldehyde 3-phosphate <=> Glycerone phosphate. Reaction R01015 (tpiA), as in step 1 of module M00002.
(5) D-Glyceraldehyde 3-phosphate + Glycerone phosphate <=> D-Fructose 1,6-bisphosphate. D-Fructose 1,6-bisphosphate <=> Glycerone phosphate + D-Glyceraldehyde 3-phosphate (R01068, EC 4.1.2.13). Catalysed by fructose-bisphosphate aldolase, class II: fba (NMBM01240355_1799).
(6) D-Fructose 1,6-bisphosphate => D-Fructose 6-phosphate. D-Fructose 1,6-bisphosphate + H2O <=> D-Fructose 6-phosphate + Orthophosphate (R00762, EC 3.1.3.11). Catalysed by fructose-1,6-bisphosphatase I: NMBM01240355_1030.
(7) D-Fructose 6-phosphate + D-Glyceraldehyde 3-phosphate <=> D-Erythrose 4-phosphate + D-Xylulose 5-phosphate. Reaction R01067 (tkt), as in step 8 of module M00004.
(8) D-Erythrose 4-phosphate + Glycerone phosphate => Sedoheptulose 1,7-bisphosphate. Sedoheptulose 1,7-bisphosphate <=> Glycerone phosphate + D-Erythrose 4-phosphate (R01829, EC 4.1.2.13). Catalysed by fructose-bisphosphate aldolase, class II: fba.
(9) From the product of step 7: D-Erythrose 4-phosphate + D-Fructose 6-phosphate <=> Sedoheptulose 7-phosphate + D-Glyceraldehyde 3-phosphate. Reaction R08575 (tal), as in step 7 of module M00004.
(10) From the product of step 8: Sedoheptulose 1,7-bisphosphate => Sedoheptulose 7-phosphate. Reaction R01845. No gene is listed for this step.
(11) Sedoheptulose 7-phosphate + D-Glyceraldehyde 3-phosphate <=> D-Ribose 5-phosphate + D-Xylulose 5-phosphate. Reaction R01641 (tkt), as in step 6 of module M00004.
(12) D-Ribose 5-phosphate <=> D-Ribulose 5-phosphate. Reaction R01056 (rpiA), as in step 5 of module M00004.
(13) From the product of step 11: D-Xylulose 5-phosphate <=> D-Ribulose 5-phosphate. Reaction R01529 (rpe), as in step 4 of module M00004.
(14) D-Ribulose 5-phosphate => D-Ribulose 1,5-bisphosphate. Reaction R01523. No gene is listed for this step.

## Serine biosynthesis, glycerate-3P => serine (module M00020, partly present)
(1) 3-Phospho-D-glycerate => 3-Phosphonooxypyruvate. Reaction R01513. No gene is listed for this step.
(2) 3-Phosphonooxypyruvate => O-Phospho-L-serine. O-Phospho-L-serine + 2-Oxoglutarate <=> 3-Phosphonooxypyruvate + L-Glutamate (R04173, EC 2.6.1.52). Catalysed by phosphoserine aminotransferase: serC (NMBM01240355_1559).
(3) O-Phospho-L-serine => L-Serine. O-Phospho-L-serine + H2O <=> L-Serine + Orthophosphate (R00582, EC 3.1.3.3). Catalysed by phosphoserine phosphatase: serB (NMBM01240355_0976).

## C4-dicarboxylic acid cycle, NADP - malic enzyme type (module M00172, partly present)
(1) Phosphoenolpyruvate => Oxaloacetate. Orthophosphate + Oxaloacetate <=> H2O + Phosphoenolpyruvate + CO2 (R00345, EC 4.1.1.31). Catalysed by phosphoenolpyruvate carboxylase: NMBM01240355_1996.
(2) Oxaloacetate <=> (S)-Malate. Reaction R00343. No gene is listed for this step.
(3) (S)-Malate <=> Pyruvate + CO2. (S)-Malate + NADP+ <=> Pyruvate + CO2 + NADPH + H+ (R00216, EC 1.1.1.40). Catalysed by malate dehydrogenase (oxaloacetate-decarboxylating)(NADP+): NMBM01240355_0669.
(4) Pyruvate => Phosphoenolpyruvate. Reaction R00206. No gene is listed for this step.

## Further reactions
  Acetyl-CoA => Malonyl-CoA. ATP + Acetyl-CoA + HCO3- <=> ADP + Orthophosphate + Malonyl-CoA (R00742, EC 6.4.1.2). Catalysed by acetyl-CoA carboxylase, biotin carboxylase subunit: accC (NMBM01240355_1792); acetyl-CoA carboxylase carboxyl transferase subunit alpha: accA (NMBM01240355_1105); acetyl-CoA carboxylase carboxyl transferase subunit beta: accD (NMBM01240355_0677); acetyl-CoA carboxylase biotin carboxyl carrier protein: accB (NMBM01240355_1791).
  Pyruvate => Phosphoenolpyruvate. ATP + Pyruvate + H2O <=> AMP + Phosphoenolpyruvate + Orthophosphate (R00199, EC 2.7.9.2). Catalysed by pyruvate, water dikinase: ppsA (NMBM01240355_0620).
  alpha-D-Glucose => alpha-D-Glucose 6-phosphate. ATP + alpha-D-Glucose <=> ADP + alpha-D-Glucose 6-phosphate (R01786, EC 2.7.1.2). Catalysed by glucokinase: glk (NMBM01240355_1324).
  Hydrogen peroxide => Oxygen. 2 Hydrogen peroxide <=> Oxygen + 2 H2O (R00009, EC 1.11.1.6). Catalysed by catalase: NMBM01240355_0222.
  Glycine => L-Serine. 5,10-Methylenetetrahydrofolate + Glycine + H2O <=> Tetrahydrofolate + L-Serine (R00945, EC 2.1.2.1). Catalysed by glycine hydroxymethyltransferase: NMBM01240355_1027.
  Hydroxypyruvate => D-Glycerate. D-Glycerate + NAD+ <=> Hydroxypyruvate + NADH + H+ (R01388, EC 1.1.1.29). Catalysed by glycerate dehydrogenase: NMBM01240355_0032.
  Formate + Tetrahydrofolate => 10-Formyltetrahydrofolate. Tetrahydrofolate + Formate + ATP <=> ADP + Orthophosphate + 10-Formyltetrahydrofolate (R00943, EC 6.3.4.3). Catalysed by formate--tetrahydrofolate ligase: NMBM01240355_1773.
  10-Formyltetrahydrofolate => 5,10-Methenyltetrahydrofolate. 5,10-Methenyltetrahydrofolate + H2O <=> 10-Formyltetrahydrofolate + H+ (R01655, EC 3.5.4.9). Catalysed by methylenetetrahydrofolate dehydrogenase (NADP+) / methenyltetrahydrofolate cyclohydrolase: NMBM01240355_2013.
  5,10-Methenyltetrahydrofolate => 5,10-Methylenetetrahydrofolate. 5,10-Methylenetetrahydrofolate + NADP+ <=> 5,10-Methenyltetrahydrofolate + NADPH (R01220, EC 1.5.1.5). Catalysed by methylenetetrahydrofolate dehydrogenase (NADP+) / methenyltetrahydrofolate cyclohydrolase: NMBM01240355_2013.
  5,10-Methylenetetrahydrofolate => 5-Methyltetrahydrofolate. 5-Methyltetrahydrofolate + NAD+ <=> 5,10-Methylenetetrahydrofolate + NADH + H+ (R07168, EC 1.5.1.54). Catalysed by methylenetetrahydrofolate reductase (NADH): metF (NMBM01240355_0942).
  D-Ribose 5-phosphate <=> 5-Phospho-alpha-D-ribose 1-diphosphate. ATP + D-Ribose 5-phosphate <=> AMP + 5-Phospho-alpha-D-ribose 1-diphosphate (R01049, EC 2.7.6.1). Catalysed by ribose-phosphate pyrophosphokinase: NMBM01240355_0872.
  Pyruvate => Acetyl-CoA. Pyruvate + CoA + NAD+ <=> Acetyl-CoA + CO2 + NADH + H+ (R00209, EC 1.2.1.104). Catalysed by pyruvate dehydrogenase E1 component: aceE (NMBM01240355_1276); dihydrolipoyl dehydrogenase: NMBM01240355_0945, NMBM01240355_0954, NMBM01240355_1278; pyruvate dehydrogenase E2 component (dihydrolipoyllysine-residue acetyltransferase): aceF (NMBM01240355_1277).
  2-Oxoglutarate => Succinyl-CoA. 2-Oxoglutarate + CoA + NAD+ <=> Succinyl-CoA + CO2 + NADH + H+ (R08549, EC 1.2.1.105). Catalysed by 2-oxoglutarate dehydrogenase E1 component: sucA; dihydrolipoyl dehydrogenase: NMBM01240355_0945, NMBM01240355_0954, NMBM01240355_1278; 2-oxoglutarate dehydrogenase E2 component (dihydrolipoamide succinyltransferase): sucB.
  alpha-D-Glucose 6-phosphate <=> beta-D-Fructose 6-phosphate (R02740, EC 5.3.1.9). Catalysed by glucose-6-phosphate isomerase: NMBM01240355_0344, NMBM01240355_1322.
  L-Serine => Ammonia + Pyruvate. L-Serine <=> Pyruvate + Ammonia (R00220, EC 4.3.1.17, 4.3.1.19). Catalysed by L-serine dehydratase: sdaA (NMBM01240355_0217); threonine dehydratase: ilvA (NMBM01240355_0875).
  D-Gluconic acid => 6-Phospho-D-gluconate. ATP + D-Gluconic acid <=> ADP + 6-Phospho-D-gluconate (R01737, EC 2.7.1.12). Catalysed by gluconokinase: NMBM01240355_1963.
  Formaldehyde => Formate. S-Formylglutathione + H2O <=> Formate + Glutathione (R00527, EC 3.1.2.12). Catalysed by S-formylglutathione hydrolase: fghA (NMBM01240355_1245).
  Formaldehyde => Formate. S-(Hydroxymethyl)glutathione + NAD+ <=> S-Formylglutathione + NADH + H+ (R06983, EC 1.1.1.284). Catalysed by S-(hydroxymethyl)glutathione dehydrogenase / alcohol dehydrogenase: NMBM01240355_1244.

## Modules complete in this genome
  Cysteine biosynthesis, serine => cysteine (M00021)
  Citrate cycle, first carbon oxidation, oxaloacetate => 2-oxoglutarate (M00010)
  Citrate cycle, second carbon oxidation, 2-oxoglutarate => oxaloacetate (M00011)
  Glycolysis, core module involving three-carbon compounds (M00002)
  Pentose phosphate pathway (Pentose phosphate cycle) (M00004)
  PRPP biosynthesis, ribose-5P => PRPP (M00005)
  Pentose phosphate pathway, oxidative phase, glucose-6P => ribulose-5P (M00006)
  Pentose phosphate pathway, non-oxidative phase, fructose-6P => ribose-5P (M00007)
  Entner-Doudoroff pathway, glucose-6P => glyceraldehyde-3P + pyruvate (M00008)
  Citrate cycle (TCA cycle, Krebs cycle) (M00009)
  Glycine cleavage system (M00621)
  Phosphate acetyltransferase-acetate kinase pathway, acetyl-CoA => acetate (M00579)
  Pyruvate oxidation, pyruvate => acetyl-CoA (M00307)
  Methylcitrate cycle (M00982)
